One subsystem of AGORA2 Streptococcus agalactiae SS1014, a genome-scale metabolic model of Streptococcus agalactiae SS1014, version 2.01: 16 reactions and 12 genes.

1. S-Adenosyl-L-methionine:zymosterol C-methyltransferase
   S-Adenosyl-L-methionine + zymosterol ⇌ S-Adenosyl-L-homocysteine + Fecosterol + proton  (cytosol)
   Genes: WP_000158597.1 or GBS1014_RS03625

2. S-Adenosyl-L-methionine: Cycloartenol Methyltransferase
   S-Adenosyl-L-methionine + Cycloartenol ⇌ 24-Methylenecycloartanol + S-Adenosyl-L-homocysteine + proton  (cytosol)
   Genes: WP_000158597.1 or GBS1014_RS03625

3. S-Adenosyl-L-methionine:5,7,4-trihydroxyflavone 4-O-methyltransferase
   S-Adenosyl-L-methionine + Apigenin ⇌ Acacetin + S-Adenosyl-L-homocysteine + proton  (cytosol)
   Genes: WP_000244914.1 or GBS1014_RS01690

4. hydroxycinnamoyl-CoA:anthocyanidin 3,5-diglucoside 5-O-glucoside-6-O-hydroxycinnamoyltransferase
   Caffeoyl-CoA + Pelargonidin 3,5-di-beta-D-glucoside ⇌ Coenzyme A + proton + Pelargonidin 3-glucoside 5-caffeoylglucoside  (cytosol)
   Genes: GBS1014_RS02595

5. hydroxycinnamoyl-CoA:anthocyanidin 3,5-diglucoside 5-O-glucoside-6-O-hydroxycinnamoyltransferase
   Caffeoyl-CoA + Delphinidin 3,5-diglucoside ⇌ Coenzyme A + Delphinidin 3-glucoside 5-caffoyl-glucoside + proton  (cytosol)
   Genes: GBS1014_RS02595

6. hydroxycinnamoyl-CoA:anthocyanidin 3,5-diglucoside 5-O-glucoside-6-O-hydroxycinnamoyltransferase
   4-coumaroyl-CoA(4-) + Pelargonidin 3,5-di-beta-D-glucoside ⇌ Pelargonidin 3-O-beta-D-glucoside 5-O-(6-coumaroyl-beta-D-glucoside) + Coenzyme A  (cytosol)
   Genes: GBS1014_RS02595

7. hydroxycinnamoyl-CoA:anthocyanidin 3,5-diglucoside 5-O-glucoside-6-O-hydroxycinnamoyltransferase
   4-coumaroyl-CoA(4-) + Delphinidin 3,5-diglucoside ⇌ Delphinidin 3-O-beta-D-glucoside 5-O-(6-coumaroyl-beta-D-glucoside) + Coenzyme A  (cytosol)
   Genes: GBS1014_RS02595

8. hydroxycinnamoyl-CoA:anthocyanidin 3,5-diglucoside 5-O-glucoside-6-O-hydroxycinnamoyltransferase
   Caffeoyl-CoA + Cyanin ⇌ Cyanidin 3-glucoside 5-caffeoylglucoside + Coenzyme A + proton  (cytosol)
   Genes: GBS1014_RS02595

9. hydroxycinnamoyl-CoA:anthocyanidin 3,5-diglucoside 5-O-glucoside-6-O-hydroxycinnamoyltransferase
   4-coumaroyl-CoA(4-) + Cyanin ⇌ Cyanidin 3-O-beta-D-glucoside 5-O-(6-coumaroyl-beta-D-glucoside) + Coenzyme A  (cytosol)
   Genes: GBS1014_RS02595

10. (R)-mandelate:NAD+ 2-oxidoreductase
   Nicotinamide adenine dinucleotide + (R)-Mandelate ⇌ Benzoylformate + proton + Nicotinamide adenine dinucleotide - reduced  (cytosol)
   Genes: GBS1014_RS04590 or WP_000542450.1

11. (R)-(+)-Citronellal:NAD+ Oxidoreductase
   Water + Nicotinamide adenine dinucleotide + (R)-(+)-Citronellal ⇌ Citronellate + 2 proton + Nicotinamide adenine dinucleotide - reduced  (cytosol)
   Genes: WP_000542450.1 or GBS1014_RS04590

12. (S)-(-)-Citronellal:NAD+ Oxidoreductase
   Water + Nicotinamide adenine dinucleotide + (S)-3,7-Dimethyloct-6-enal ⇌ Citronellate + 2 proton + Nicotinamide adenine dinucleotide - reduced  (cytosol)
   Genes: GBS1014_RS04590 or WP_000542450.1

13. thiomorpholine-3-carboxylate:NADP+ 5,6-oxidoreductase
   Nicotinamide adenine dinucleotide phosphate + Thiomorpholine 3-carboxylate ⇌ 3,4-Dehydrothiomorpholine-3-carboxylate + proton + Nicotinamide adenine dinucleotide phosphate - reduced  (cytosol)
   Genes: WP_000673642.1 or WP_000766632.1

14. thiomorpholine-3-carboxylate:NAD+ 5,6-oxidoreductase
   Nicotinamide adenine dinucleotide + Thiomorpholine 3-carboxylate ⇌ 3,4-Dehydrothiomorpholine-3-carboxylate + proton + Nicotinamide adenine dinucleotide - reduced  (cytosol)
   Genes: WP_000673642.1 or WP_000766632.1

15. violaxanthin-neoxanthin isomerase (epoxide-opening)
   Violaxanthin ⇌ Neoxanthin  (cytosol)
   Genes: WP_000675284.1 or GBS1014_RS05800 or WP_000049272.1

16. violaxanthin-neoxanthin isomerase (epoxide-opening)
   9-cis-Neoxanthin ⇌ 9-cis-Violaxanthin  (cytosol)
   Genes: WP_000675284.1 or GBS1014_RS05800 or WP_000049272.1

Genes: WP_000158597.1, GBS1014_RS03625, GBS1014_RS02595, GBS1014_RS04590, WP_000542450.1, WP_000244914.1, GBS1014_RS01690, WP_000673642.1, WP_000766632.1, WP_000675284.1, GBS1014_RS05800, WP_000049272.1

Subsystem: Flavonoid, isoflavonoid, and polyphenol metabolism